Path2Models BMID000000140647: genome-scale metabolic model of Borrelia hermsii (strain DAH)
Generated automatically from KEGG and MetaCyc with the SuBliMinaL Toolbox for the Path2Models project (PMID 24180668). The file also holds 715 placeholder transport steps without genes, one for each metabolite, which are not listed.

The model has 571 reactions, 1372 metabolites and 374 genes. Metabolites by compartment: intracellular 670, extracellular 669, biomass 33.
The model assigns no subsystems; reactions are grouped by the KEGG pathway of their KEGG reaction, so a group may be only a fragment of its pathway. Arrows are two-way because the pipeline did not curate directions.

Subsystems (reactions, genes):
- Reactions with no subsystem: 211, 110
- Pyrimidine metabolism: 55, 37
- Purine metabolism: 54, 47
- Aminoacyl-tRNA biosynthesis: 25, 47
- Glycolysis / Gluconeogenesis: 23, 24
- Amino sugar and nucleotide sugar metabolism: 22, 29
- Pyruvate metabolism: 16, 10
- One carbon pool by folate: 15, 5
- Peptidoglycan biosynthesis: 15, 21
- Nicotinate and nicotinamide metabolism: 15, 9
- Methane metabolism: 13, 15
- Fructose and mannose metabolism: 13, 16
- Carbon fixation pathways in prokaryotes: 12, 9
- Pentose phosphate pathway: 11, 15
- Glyoxylate and dicarboxylate metabolism: 11, 6
- Terpenoid backbone biosynthesis: 11, 14
- Glycerophospholipid metabolism: 11, 14
- Pantothenate and CoA biosynthesis: 11, 10
- Cysteine and methionine metabolism: 10, 8
- Carbon fixation in photosynthetic organisms: 9, 12
- Starch and sucrose metabolism: 9, 10
- Galactose metabolism: 9, 7
- Alanine, aspartate and glutamate metabolism: 9, 8
- Butanoate metabolism: 8, 2
- Arginine and proline metabolism: 8, 6
- Vitamin B6 metabolism: 8, 2
- Glycine, serine and threonine metabolism: 6, 5
- Steroid degradation: 6, 0
- Citrate cycle (TCA cycle): 6, 1
- Glutathione metabolism: 5, 6
- Selenocompound metabolism: 5, 3
- Porphyrin and chlorophyll metabolism: 5, 4
- Propanoate metabolism: 4, 4
- D-Glutamine and D-glutamate metabolism: 4, 6
- Glycerolipid metabolism: 4, 6
- Fatty acid degradation: 3, 3
- Xylene degradation: 3, 0
- Thiamine metabolism: 3, 1
- Folate biosynthesis: 3, 0
- Fatty acid elongation: 2, 3
- Synthesis and degradation of ketone bodies: 2, 2
- Valine, leucine and isoleucine degradation: 2, 2
- Benzoate degradation: 2, 1
- Tryptophan metabolism: 2, 1
- Lysine biosynthesis: 2, 4
- Taurine and hypotaurine metabolism: 2, 4
- D-Alanine metabolism: 2, 4
- Arachidonic acid metabolism: 2, 1
- Nitrogen metabolism: 2, 1
- Monoterpenoid biosynthesis: 2, 0
- Inositol phosphate metabolism: 1, 2
- Pentose and glucuronate interconversions: 1, 2
- Fatty acid biosynthesis: 1, 2
- Lysine degradation: 1, 1
- Cyanoamino acid metabolism: 1, 2
- Biosynthesis of unsaturated fatty acids: 1, 2
- Zeatin biosynthesis: 1, 1
- Retinol metabolism: 1, 1
- Phenylalanine metabolism: 1, 0
- Dioxin degradation: 1, 0

Biomass reaction BIOMASS_REACTION: glycine + L-tyrosine zwitterion + L-aspartate(1-) + L-lysinium(1+) + L-threonine zwitterion + L-isoleucine zwitterion + L-leucine zwitterion + L-valine zwitterion + L-argininium(1+) + L-asparagine zwitterion + glutamate(1-) + L-glutamine zwitterion + L-proline + L-histidine zwitterion + L-alanine zwitterion + L-serine + L-cysteine zwitterion + L-methionine zwitterion + L-phenylalanine + L-tryptophan zwitterion + AMP + GMP(3-) + CMP + UMP(2-) + dAMP + dGMP(2-) + dCMP(2-) + dTMP + glycogen + ATP => ADP + phosphate + biomass